A KEGG organism pathway
Organism: Candidatus Nanosynbacter sp. HMT-352 (Prokaryotes > Bacteria > Bacteria incertae sedis > Nanosynbacter)
Projected from a reference pathway through KEGG orthologs, so not all of it need apply to this organism.
Only part of this genome's gene assignments is listed here.

[Genes]
  mraY (LR957_00910): phospho-N-acetylmuramoyl-pentapeptide-transferase [K01000; EC 2.7.8.13]
  LR957_02275: hypothetical protein [K01929; EC 6.3.2.10]
  LR957_03540: UDP-N-acetylmuramoyl-tripeptide--D-alanyl-D-alanine ligase [K01929; EC 6.3.2.10]
  LR957_00920: UDP-N-acetylglucosamine--N-acetylmuramyl-(pentapeptide) pyrophosphoryl-undecaprenol N-acetylglucosamine transferase [K02563; EC 2.4.1.227]

The pathway described above: Vancomycin resistance - Candidatus Nanosynbacter sp. HMT-352
KEGG pathway nanh01502
Class: Human Diseases > Drug resistance: antimicrobial
